Starch and sucrose metabolism in Helicobacter suis
Subsystem of 104628.50 (emmamglass/ProbioticsAndWomensHealth), a genome-scale metabolic model of Helicobacter suis. It holds 3 reactions and 2 genes.
The model file names no subsystems; reactions are grouped by the subsystem or pathway that their identifiers have in BiGG, VMH, KEGG or MetaCyc, so a group may be only a fragment of its pathway.
The model names genes by KEGG entries, such as elp:P12B_c3817. These are probably homologs, not this organism's own genes.

1. Maltose-6'-phosphate 6-phosphoglucohydrolase, EC 3.2.1.122
   maltose-6-phosphate + H2O ⇌ ALPHA-D-GLUCOSE + 6-O-phosphonato-alpha-D-glucopyranose  (cytosol)
   Genes: elp:P12B_c3817

2. Alpha,Alpha-Trehalose-6-Phosphate Phosphoglucohydrolase, EC 3.2.1.122
   Trehalose 6-phosphate + H2O ⇌ ALPHA-D-GLUCOSE + 6-O-phosphonato-alpha-D-glucopyranose  (cytosol)
   Genes: elp:P12B_c3817

3. UDP glucuronic epimerase, EC 5.1.3.6
   UDPglucuronate ⇌ UDPgalacturonate  (cytosol)
   Genes: deo:CAY53_10930